Peptide metabolism in Clostridium sp AT4
Subsystem of AGORA2 Clostridium sp AT4, a genome-scale metabolic model of Clostridium sp AT4, version 2.01. It holds 18 reactions and 3 genes.

1. Hydrolysis of L-alanyl-L-aspartate, EC 3.4.11.23
   L-alanyl-L-aspartate + H2O <-> L-alanine + L-aspartate  (cytosol)
   Genes: (BN3656_RS13320 or BN3656_RS15465) or BN3656_RS03290 or BN3656_RS03290
   MetaNetX MNXR63966

2. Hydrolysis of L-alanyl-L-glutamine, EC 3.4.11.23
   L-alanyl-L-glutamine + H2O <-> L-alanine + L-glutamine  (cytosol)
   Genes: (BN3656_RS15465 or BN3656_RS13320) or BN3656_RS03290 or BN3656_RS03290
   MetaNetX MNXR63967

3. Hydrolysis of L-alanyl-L-glutamate, EC 3.4.11.23
   L-alanyl-L-glutamate + H2O <-> L-alanine + L-glutamate  (cytosol)
   Genes: (BN3656_RS15465 or BN3656_RS13320) or BN3656_RS03290 or BN3656_RS03290
   MetaNetX MNXR46338

4. Hydrolysis of L-alanylglycine, EC 3.4.11.23
   L-alanylglycine + H2O <-> L-alanine + Glycine  (cytosol)
   Genes: (BN3656_RS15465 or BN3656_RS13320) or BN3656_RS03290 or BN3656_RS03290
   MetaNetX MNXR63968

5. Hydrolysis of L-alanyl-L-histidine, EC 3.4.11.23
   L-alanyl-L-histidine + H2O <-> L-alanine + L-histidine  (cytosol)
   Genes: (BN3656_RS15465 or BN3656_RS13320) or BN3656_RS03290 or BN3656_RS03290
   MetaNetX MNXR63969

6. Hydrolysis of L-alanyl-L-leucine, EC 3.4.11.23
   L-alanyl-L-leucine + H2O <-> L-alanine + L-leucine  (cytosol)
   Genes: (BN3656_RS13320 or BN3656_RS15465) or BN3656_RS03290 or BN3656_RS03290
   MetaNetX MNXR14387

7. Hydrolysis of L-alanyl-L-threonine, EC 3.4.11.23
   L-alanyl-L-threonine + H2O <-> L-alanine + L-threonine  (cytosol)
   Genes: (BN3656_RS15465 or BN3656_RS13320) or BN3656_RS03290 or BN3656_RS03290
   MetaNetX MNXR80879

8. Hydrolysis of L-methionyl-L-alanine, EC 3.4.11.23
   H2O + L-methionyl-L-alanine <-> L-alanine + L-methionine  (cytosol)
   Genes: (BN3656_RS13320 or BN3656_RS15465) or BN3656_RS03290 or BN3656_RS03290
   MetaNetX MNXR80876

9. Hydrolysis of Glycyl-L-methionine, EC 3.4.11.23
   Glycyl-L-methionine + H2O <-> Glycine + L-methionine  (cytosol)
   Genes: (BN3656_RS13320 or BN3656_RS15465) or BN3656_RS03290 or BN3656_RS03290
   MetaNetX MNXR63965

10. Hydrolysis of Glycyl-L-asparagine, EC 3.4.11.23
   Glycyl-L-asparagine + H2O <-> L-asparagine + Glycine  (cytosol)
   Genes: (BN3656_RS15465 or BN3656_RS13320) or BN3656_RS03290 or BN3656_RS03290
   MetaNetX MNXR63971

11. Hydrolysis of Glycyl-L-aspartate, EC 3.4.11.23
   Glycyl-L-aspartate + H2O <-> L-aspartate + Glycine  (cytosol)
   Genes: (BN3656_RS13320 or BN3656_RS15465) or BN3656_RS03290 or BN3656_RS03290
   MetaNetX MNXR63975

12. Hydrolysis of Glycyl-L-glutamine, EC 3.4.11.23
   Glycyl-L-glutamine + H2O <-> L-glutamine + Glycine  (cytosol)
   Genes: (BN3656_RS13320 or BN3656_RS15465) or BN3656_RS03290 or BN3656_RS03290
   MetaNetX MNXR63972

13. Hydrolysis of Glycyl-L-glutamate, EC 3.4.11.23
   Glycyl-L-glutamate + H2O <-> L-glutamate + Glycine  (cytosol)
   Genes: (BN3656_RS13320 or BN3656_RS15465) or BN3656_RS03290 or BN3656_RS03290
   MetaNetX MNXR63973

14. Hydrolysis of Glycylleucine, EC 3.4.11.2
   Glycylleucine + H2O <-> Glycine + L-leucine  (cytosol)
   Genes: (BN3656_RS13320 or BN3656_RS15465) or BN3656_RS03290 or BN3656_RS03290
   MetaNetX MNXR100349

15. Hydrolysis of Glycylphenylalanine, EC 3.4.11.2
   Glycylphenylalanine + H2O <-> Glycine + L-phenylalanine  (cytosol)
   Genes: (BN3656_RS13320 or BN3656_RS15465) or BN3656_RS03290 or BN3656_RS03290
   MetaNetX MNXR100357

16. Hydrolysis of Prolylglycine, EC 3.4.13.18
   Glycylproline + H2O <-> Glycine + L-proline  (cytosol)
   Genes: (BN3656_RS13320 or BN3656_RS15465) or BN3656_RS03290 or BN3656_RS03290
   MetaNetX MNXR100360

17. Hydrolysis of Glycyl-L-tyrosine, EC 3.4.11.23
   Glycyl-L-tyrosine + H2O <-> Glycine + L-tyrosine  (cytosol)
   Genes: (BN3656_RS13320 or BN3656_RS15465) or BN3656_RS03290 or BN3656_RS03290
   MetaNetX MNXR29607

18. Gly-Cys aminopeptidase
   Gly-Cys + H2O -> L-cysteine + Glycine  (cytosol)
   Genes: (BN3656_RS13320 or BN3656_RS15465) or BN3656_RS03290 or BN3656_RS03290
   MetaNetX MNXR29604

Genes: BN3656_RS13320, BN3656_RS15465, BN3656_RS03290